C5-Branched dibasic acid metabolism in Clostridium botulinum (strain Langeland / NCTC 10281 / Type F)
Subsystem of Path2Models BMID000000140662, a genome-scale metabolic model of Clostridium botulinum (strain Langeland / NCTC 10281 / Type F). It holds 1 reaction.
The model assigns no subsystems; reactions are grouped by the KEGG pathway of their KEGG reaction, so a group may be only a fragment of its pathway. Arrows are two-way because the pipeline did not curate directions.

reaction | equation | compartment | EC | gene rule | PMID
MNXR392_i: pyruvate:pyruvate acetaldehydetransferase (decarboxylating) | H(+) + 2 pyruvate <-> CO(2) + 2-acetyllactate | intracellular | 2.2.1.6, 4.1.3.18 | - | -